Retinol metabolism in an organism or community that the file does not name
Subsystem of FNEF8-bin_29_2_model_KBase_model (celawson87/reverseEcology), a genome-scale metabolic model of an organism or community that the file does not name. It holds 4 reactions and 5 genes.
The model file names no subsystems; reactions are grouped by the subsystem or pathway that their identifiers have in BiGG, VMH, KEGG or MetaCyc, so a group may be only a fragment of its pathway.

1. Palmitoyl-CoA:retinol O-acyltransferase, EC 2.3.1.76
   Palmitoyl-CoA + Retinol <=> CoA + Retinol palmitate  (cytosol_0)
   Genes: FNEF8-bin_29_2.genome.CDS.3896

2. Acyl-CoA:retinol O-acyltransferase, EC 2.3.1.76
   Retinol + Acyl-CoA <=> CoA + H+ + Retinyl ester  (cytosol_0)
   Genes: FNEF8-bin_29_2.genome.CDS.3896

3. Retinol:NAD+ oxidoreductase, EC 1.1.1.1, 1.1.1.105
   NAD + Retinol <=> NADH + H+ + Retinal  (cytosol_0)
   Genes: FNEF8-bin_29_2.genome.CDS.3729 or FNEF8-bin_29_2.genome.CDS.4067 or FNEF8-bin_29_2.genome.CDS.4117 or FNEF8-bin_29_2.genome.CDS.4078

4. Palmitoyl-CoA:retinol O-acyltransferase, EC 2.3.1.76
   Palmitoyl-CoA + 11-cis-Retinol <=> CoA + 11-cis-Retinyl palmitate  (cytosol_0)
   Genes: FNEF8-bin_29_2.genome.CDS.3896

Genes: FNEF8-bin_29_2.genome.CDS.3896, FNEF8-bin_29_2.genome.CDS.3729, FNEF8-bin_29_2.genome.CDS.4067, FNEF8-bin_29_2.genome.CDS.4117, FNEF8-bin_29_2.genome.CDS.4078